# De Novo Triacylglycerol Biosynthesis TG(14:0/i-17:0/18:3(9Z,12Z,15Z)) (SMP0085503, PW086522)

Organism: Caenorhabditis elegans
Category: Metabolite Pathway / Metabolic

## Summary
A triglyceride (TG, triacylglycerol, TAG, or triacylglyceride) is an ester derived from glycerol and three fatty acids. Triglycerides are the main constituents of body fat in humans and other animals, as well as vegetable fat (Wikipedia). De novo biosynthesis of triglycerides is also known as the phosphatidic acid pathway. All membrane-localized enzymes are coloured dark green in the image. First, dihydroxyacetone phosphate (or glycerone phosphate) from glycolysis is used by the cytoplasmic enzyme glycerol-3-phosphate dehydrogenase [NAD(+)] to synthesize sn-glycerol 3-phosphate. Second, the mitochondrial outer membrane enzyme glycerol-3-phosphate acyltransferase esterifies an acyl-group to the sn-1 position of sn-glycerol 3-phosphate to form 1-acyl-sn-glycerol 3-phosphate (lysophosphatidic acid or LPA). The next three steps are localized to the endoplasmic reticulum membrane. The enzyme 1-acyl-sn-glycerol-3-phosphate acyltransferase converts LPA into phosphatidic acid (1,2-diacyl-sn-glycerol 3-phosphate) by esterifying an acyl-group to the sn-2 position of the glycerol backbone. Next, phosphatidate phosphatase catalyzes the conversion of phosphatidic acid into diacylglycerol. Last, the enzyme diacylglycerol O-acyltransferase synthesizes triacylglycerol from diacylglycerol and a fatty acyl-CoA.

## Proteins
Probable glycerol-3-phosphate dehydrogenase 2 (gpdh-2, P34517); O-acyltransferase (mboa-2, Q9NCE1); LiPIN (Mammalian lipodystrophy associated) homolog (lpin-1, Q9XXT5); Putative 1-acyl-sn-glycerol-3-phosphate acyltransferase acl-1 (acl-1, Q93841); Probable glycerol-3-phosphate acyltransferase, mitochondrial (acl-6, Q22949)

## Metabolites
Coenzyme A; DG(14:0/i-17:0/0:0); Dihydroxyacetone phosphate; Glycerol 3-phosphate; Hydrogen Ion; Isoheptadecanoyl-CoA; LPA(14:0/0:0); NAD; NADH; PA(14:0/i-17:0); Phosphate; TG(14:0/i-17:0/18:3(9Z,12Z,15Z)); Tetradecanoyl-CoA; Water; alpha-Linolenoyl-CoA

## Reactions and transport
1. NADH + Dihydroxyacetone phosphate + Hydrogen Ion => NAD + Glycerol 3-phosphate; enzyme: Glycerol-3-phosphate dehydrogenase [NAD(+)], cytoplasmic (gpdh-2)
2. Tetradecanoyl-CoA + Glycerol 3-phosphate => Coenzyme A + LPA(14:0/0:0); enzyme: Probable glycerol-3-phosphate acyltransferase, mitochondrial (acl-6)
3. Transport: LPA(14:0/0:0) [Mitochondrial Outer Membrane] => LPA(14:0/0:0) [Endoplasmic Reticulum Membrane]
4. Isoheptadecanoyl-CoA + LPA(14:0/0:0) => Coenzyme A + PA(14:0/i-17:0); enzyme: Putative 1-acyl-sn-glycerol-3-phosphate acyltransferase acl-1 (acl-1)
5. Water + PA(14:0/i-17:0) => DG(14:0/i-17:0/0:0) + Phosphate; enzyme: LiPIN (Mammalian lipodystrophy associated) homolog (lpin-1)
6. DG(14:0/i-17:0/0:0) + alpha-Linolenoyl-CoA => Coenzyme A + TG(14:0/i-17:0/18:3(9Z,12Z,15Z)); enzyme: O-acyltransferase (mboa-2)

## Linked pathways
Glycolysis via Dihydroxyacetone phosphate

## References
PMID 8944226, PMID 28978773, PMID 26121959, PMID 7906398, PMID 9851916, PMID 11171173